Gut microbiome atlas model msp_0738: Phosphonate and phosphinate metabolism
Organism: Prevotella sp. UBA2874 (metagenomic species pangenome msp_0738)
3 reactions.
The model file names no subsystems; reactions are grouped by the subsystem or pathway that their identifiers have in BiGG, VMH, KEGG or MetaCyc, so a group may be only a fragment of its pathway.

1. Phosphoenolpyruvate 2,3-phosphonomutase, EC 5.4.2.9
   Phosphoenolpyruvate => H+ + 3-Phosphonopyruvate  (cytosol)

2. (2-Aminoethyl)phosphonate:pyruvate aminotransferase, EC 2.6.1.37
   Pyruvate + Ciliatine <=> L-Alanine + Phosphonoacetaldehyde  (cytosol)

3. acetyl-CoA:demethylphosphinothricin N-acetyltransferase, EC 2.3.1.-, 2.3.1.183
   Acetyl-CoA + Demethylphosphinothricin <=> CoA + N-Adpt  (cytosol)